Streptomycin biosynthesis in Helicobacter cinaedi CCUG 18818 = ATCC BAA-847
Subsystem of 1206745.3 (emmamglass/PATHGENN), a genome-scale metabolic model of Helicobacter cinaedi CCUG 18818 = ATCC BAA-847. It holds 3 reactions and 3 genes.
The model file names no subsystems; reactions are grouped by the subsystem or pathway that their identifiers have in BiGG, VMH, KEGG or MetaCyc, so a group may be only a fragment of its pathway.
Identifiers like tcx:Tcr_1462 are KEGG genes, often of other species, which seem to stand in for this genome's matching genes.

reaction | equation | compartment | EC | gene rule | PMID
rxn33182_c: Dtdp-Glucose 4,6-Dehydratase | dTDPglucose => dTDP-4-oxo-6-deoxy-D-glucose + H2O | cytosol | 4.2.1.46 | tcx:Tcr_1462 | -
rxn28001_c: Myo-Inositol-1(Or 4)-Monophosphatase | Inositol 3-phosphate + H2O => Phosphate + L-Inositol | cytosol | 3.1.3.25 | hcb:HCBAA847_2258 | -
rxn00879_c: myo-Inositol:NAD+ 2-oxidoreductase | L-Inositol + NAD <=> 2-Inosose + NADH + H+ | cytosol | 1.1.1.18 | brv:CFK39_08440 | -